Heme synthesis in an organism or community that the file does not name
Subsystem of Model Exported from COBRA Toolbox (Rimmi-K/chkn26), a genome-scale metabolic model of an organism or community that the file does not name. It holds 5 reactions and 1 gene.
The model file names no subsystems; reactions are grouped by the subsystem or pathway that their identifiers have in BiGG, VMH, KEGG or MetaCyc, so a group may be only a fragment of its pathway.

reaction | equation | compartment | EC | gene rule | PMID
RE3052 | Coproporphyrinogen III => Coproporphyrin III + 6 H+ | cytosol | - | - | -
RE3637 | Uroporphyrinogen III => Uroporphyrin I + 6 H+ | cytosol | - | - | -
HMR 4771 | Uroporphyrin I + H2O <=> Hydroxymethylbilane | cytosol | - | - | -
Uroporphyrinogen Decarboxylase | Uroporphyrin I + 4 H+ => 4 CO2 + Coproporphyrinogen I | cytosol | - | G_424590 | -
RE3051 | Coproporphyrinogen I <=> Coproporphyrin I + 6 H+ | cytosol | - | - | -